252583.6 (emmamglass/ProbioticsAndWomensHealth): Peptidoglycan biosynthesis
Organism: Vibrio ezurae
6 reactions and 11 genes.
The model file names no subsystems; reactions are grouped by the subsystem or pathway that their identifiers have in BiGG, VMH, KEGG or MetaCyc, so a group may be only a fragment of its pathway.
The model names genes by KEGG entries, such as vbr:A6E01_01660. These are probably homologs, not this organism's own genes.

1. Undecaprenyl-diphosphate phosphohydrolase, EC 3.6.1.27
   Bactoprenyl diphosphate + H2O => Phosphate + 2 H+ + Undecaprenylphosphate  (cytosol)
   Genes: vbr:A6E01_01660 or vbr:A6E01_01880

2. Udpmurac(Oyl-L-Ala-D-Gamma-Glu-L-Lys-D-Ala-D-Ala):Undecaprenyl-Phosphate Phospho-N-Acetylmuramoyl-Pentapeptide-Transferase, EC 2.7.8.13
   UDPMurAc(oyl-L-Ala-D-gamma-Glu-L-Lys-D-Ala-D-Ala) + Undecaprenylphosphate <=> MurAc(oyl-L-Ala-D-gamma-Glu-L-Lys-D-Ala-D-Ala)-diphospho- undecaprenol + UMP  (cytosol)
   Genes: vbr:A6E01_02075 or vfi:VF_0856

3. Udp-N-Acetylmuramoyl-L-Alanyl-Gamma-D-Glutamyl-Meso-2,6-Diaminopimeloyl-D-Alanyl-D-Alanine:Undecaprenyl-Phosphate Phospho-N-Acetylmuramoyl-Pentapeptide-Transferase, EC 2.7.8.13
   UDP-N-acetylmuramoyl-L-alanyl-D-glutamyl-6-carboxy-L-lysyl-D-alanyl- D-alanine + Undecaprenylphosphate <=> Undecaprenyl-diphospho-N-acetylmuramoyl-L-alanyl-D-glutamyl-meso-2-6-diaminopimeloyl-D-alanyl-D-alanine + UMP  (cytosol)
   Genes: vbr:A6E01_02075 or vfi:VF_0856

4. Udp-N-Acetyl-D-Glucosamine:Undecaprenyl-Diphospho-N-Acetylmuramoyl-L-Alanyl-Gamma-D-Glutamyl-Meso-2,6-Diaminopimeloyl-D-Alanyl-D-Alanine 4-Beta-N-Acetylglucosaminlytransferase, EC 2.4.1.227
   Undecaprenyl-diphospho-N-acetylmuramoyl-L-alanyl-D-glutamyl-meso-2-6-diaminopimeloyl-D-alanyl-D-alanine + UDP-N-acetylglucosamine <=> Undecaprenyl-diphospho-N-acetylmuramoyl--N-acetylglucosamine-L-ala-D-glu-meso-2-6-diaminopimeloyl-D-ala-D-ala + UDP  (cytosol)
   Genes: vbr:A6E01_02090 or mjh:JH146_0470 or lxy:O159_16300

5. Udp-N-Acetyl-D-Glucosamine:N-Acetyl-Alpha-D-Muramyl(Oyl-L-Ala-Gamma-D-Glu-L-Lys-D-Ala-D-Ala)-Diphosphoundecaprenol 4-Beta-N-Acetylglucosaminlytransferase, EC 2.4.1.227
   UDP-N-acetylglucosamine + MurAc(oyl-L-Ala-D-gamma-Glu-L-Lys-D-Ala-D-Ala)-diphospho- undecaprenol <=> Undecaprenyl-diphospho-N-acetylmuramoyl-(N-acetylglucosamine)-L-alanyl-gamma-D-glutamyl-L-lysyl-D-alanyl-D-alanine + UDP  (cytosol)
   Genes: vbr:A6E01_02090 or mjh:JH146_0470 or lxy:O159_16300

6. Udp-N-Acetylmuramoyl-L-Alanyl-D-Glutamyl-L-Lysine:Alanyl-D-Alanine Ligase (Adp-Forming), EC 6.3.2.10
   UDP-N-acetylmuramoyl-L-alanyl-D-glutamyl-L-lysine + ATP + Ala-Ala <=> UDP-N-acetylmuramoyl-L-alanyl-D-glutamyl-L-lysyl-D-alanyl-D-alanine + ADP + Phosphate + H+  (cytosol)
   Genes: net:Neut_0907 or vbr:A6E01_02070 or hmo:HM1_1592 or halk:CUU95_12670

Genes: vbr:A6E01_02075, vfi:VF_0856, vbr:A6E01_01660, vbr:A6E01_01880, net:Neut_0907, vbr:A6E01_02070, hmo:HM1_1592, halk:CUU95_12670, vbr:A6E01_02090, mjh:JH146_0470, lxy:O159_16300